One subsystem of Rhizobium_leguminosarum_2A1_SEED_model (elenagasl/regolith-fertilization-models), a genome-scale metabolic model of Rhizobium leguminosarum: 10 reactions and 12 genes.
The model file names no subsystems; reactions are grouped by the subsystem or pathway that their identifiers have in BiGG, VMH, KEGG or MetaCyc, so a group may be only a fragment of its pathway.

1. L-Valine:pyruvate aminotransferase, EC 2.6.1.66
   Pyruvate + L-Valine ⇌ L-Alanine + 3-Methyl-2-oxobutanoate  (cytosol_0)
   Genes: fig|384.1066.peg.3688

2. acetyl CoA 3 methyl 2 oxobutanoate C acetyltransferase thioester hydrolysing carboxymethyl forming, EC 2.3.3.13, 4.1.3.12
   H2O + Acetyl-CoA + 3-Methyl-2-oxobutanoate → CoA + H+ + 2-Isopropylmalate  (cytosol_0)
   Genes: fig|384.1066.peg.5261

3. 2-Isopropylmalate hydro-lyase, EC 4.2.1.33
   2-Isopropylmalate ⇌ H2O + 2-Isopropylmaleate  (cytosol_0)
   Genes: fig|384.1066.peg.1269 or fig|384.1066.peg.1116 or (fig|384.1066.peg.1269 and fig|384.1066.peg.1116)

4. 3-Isopropylmalate hydro-lyase, EC 4.2.1.33
   3-Isopropylmalate ⇌ H2O + 2-Isopropylmaleate  (cytosol_0)
   Genes: fig|384.1066.peg.1269 or fig|384.1066.peg.1116 or (fig|384.1066.peg.1116 and fig|384.1066.peg.1269)

5. 3-Isopropylmalate:NAD+ oxidoreductase, EC 1.1.1.85
   NAD + 3-Isopropylmalate ⇌ NADH + H+ + 2-isopropyl-3-oxosuccinate  (cytosol_0)
   Genes: fig|384.1066.peg.1271 or fig|384.1066.peg.1271

6. 2-Oxo-4-methyl-3-carboxypentanoate decarboxylation
   H+ + 2-isopropyl-3-oxosuccinate → CO2 + 4MOP  (cytosol_0)
   Genes: fig|384.1066.peg.1271

7. 2 3 Dihydroxy 3 methylpentanoate hydro lyase, EC 4.2.1.9
   2,3-Dihydroxy-3-methylvalerate → H2O + 3MOP  (cytosol_0)
   Genes: fig|384.1066.peg.975 or fig|384.1066.peg.3436

8. 2R 3S 3 methylmalate NAD plus oxidoreductase, EC 1.1.1.85
   NADH + CO2 + 2-Oxobutyrate ⇌ NAD + D-erythro-3-Methylmalate  (cytosol_0)
   Genes: fig|384.1066.peg.1271

9. rxn02751
   H2O + Citraconate ⇌ D-erythro-3-Methylmalate  (cytosol_0)
   Genes: fig|384.1066.peg.7496 or fig|384.1066.peg.5759 or fig|384.1066.peg.7495 or fig|384.1066.peg.5757 or fig|384.1066.peg.5758

10. 2 Methylmalate hydro lyase, EC 4.2.1.35
   D-Citramalate ⇌ H2O + Citraconate  (cytosol_0)
   Genes: fig|384.1066.peg.5758 or fig|384.1066.peg.7495 or fig|384.1066.peg.5757 or fig|384.1066.peg.7496 or fig|384.1066.peg.5759

Genes: fig|384.1066.peg.5261, fig|384.1066.peg.7496, fig|384.1066.peg.5759, fig|384.1066.peg.7495, fig|384.1066.peg.5757, fig|384.1066.peg.5758, fig|384.1066.peg.3688, fig|384.1066.peg.1269, fig|384.1066.peg.1116, fig|384.1066.peg.1271, fig|384.1066.peg.975, fig|384.1066.peg.3436

Subsystem: Valine, leucine and isoleucine biosynthesis